Amino Acid Metabolism in Achromobacter xylosoxidans
Subsystem of Achromobacter xylosoxidans GCA_001051055.1 (cristalzucsd/Achromobacter_xylosoxidans), a genome-scale metabolic model of Achromobacter xylosoxidans. It holds 4 reactions.
The model file names no subsystems; reactions are grouped by the subsystem or pathway that their identifiers have in BiGG, VMH, KEGG or MetaCyc, so a group may be only a fragment of its pathway.

1. Aminopeptidase (AMPEP8)
   H2O + Gly glu L <=> L-Glutamate + Glycine  (cytoplasm)

2. Aminopeptidase (AMPEP12)
   H2O + Gly asn L <=> Glycine + L-Asparagine  (cytoplasm)

3. Aminopeptidase (AMPEP11)
   H2O + Gly pro L => Glycine + L-Proline  (cytoplasm)

4. Aminopeptidase (AMPEP13)
   H2O + Ala L asp L <=> L-Aspartate + L-Alanine  (cytoplasm)